# De Novo Triacylglycerol Biosynthesis TG(22:2(13Z,16Z)/22:6(4Z,7Z,10Z,13Z,16Z,19Z)/22:6(4Z,7Z,10Z,13Z,16Z,19Z)) (SMP0068342, PW069352)

Organism: Mus musculus
Category: Metabolic

## Steps
1. NADH + Dihydroxyacetone phosphate + Hydrogen Ion => NAD + Glycerol 3-phosphate; catalysed by Glycerol-3-phosphate dehydrogenase [NAD(+)], cytoplasmic (Gpd1)
2. Docosadienoyl-CoA + Glycerol 3-phosphate => Coenzyme A + LPA(22:2(13Z,16Z)/0:0); catalysed by Glycerol-3-phosphate acyltransferase 1, mitochondrial (Gpam)
3. Transport: LPA(22:2(13Z,16Z)/0:0) [Mitochondrial Outer Membrane] => LPA(22:2(13Z,16Z)/0:0) [Endoplasmic Reticulum Membrane]
4. Docosahexaenoyl-CoA + LPA(22:2(13Z,16Z)/0:0) => Coenzyme A + PA(22:2(13Z,16Z)/22:6(4Z,7Z,10Z,13Z,16Z,19Z)); catalysed by 1-acyl-sn-glycerol-3-phosphate acyltransferase beta (Agpat2)
5. Water + PA(22:2(13Z,16Z)/22:6(4Z,7Z,10Z,13Z,16Z,19Z)) => Phosphate + DG(22:2(13Z,16Z)/22:6(4Z,7Z,10Z,13Z,16Z,19Z)/0:0); catalysed by Phosphatidate phosphatase LPIN1 (Lpin1)
6. Docosahexaenoyl-CoA + DG(22:2(13Z,16Z)/22:6(4Z,7Z,10Z,13Z,16Z,19Z)/0:0) => Coenzyme A + TG(22:2(13Z,16Z)/22:6(4Z,7Z,10Z,13Z,16Z,19Z)/22:6(4Z,7Z,10Z,13Z,16Z,19Z)); catalysed by Diacylglycerol O-acyltransferase 1 (Dgat1)

## Linked pathways
Glycolysis via Dihydroxyacetone phosphate

## Proteins
Diacylglycerol O-acyltransferase 1 (Dgat1, Q9Z2A7); Glycerol-3-phosphate acyltransferase 1, mitochondrial (Gpam, Q61586); Phosphatidate phosphatase LPIN1 (Lpin1, Q91ZP3); 1-acyl-sn-glycerol-3-phosphate acyltransferase beta (Agpat2, Q8K3K7); Glycerol-3-phosphate dehydrogenase [NAD(+)], cytoplasmic (Gpd1, P13707)

## Metabolites
Coenzyme A; DG(22:2(13Z,16Z)/22:6(4Z,7Z,10Z,13Z,16Z,19Z)/0:0); Dihydroxyacetone phosphate; Docosadienoyl-CoA; Docosahexaenoyl-CoA; Glycerol 3-phosphate; Hydrogen Ion; LPA(22:2(13Z,16Z)/0:0); NAD; NADH; PA(22:2(13Z,16Z)/22:6(4Z,7Z,10Z,13Z,16Z,19Z)); Phosphate; TG(22:2(13Z,16Z)/22:6(4Z,7Z,10Z,13Z,16Z,19Z)/22:6(4Z,7Z,10Z,13Z,16Z,19Z)); Water

## Summary
A triglyceride (TG, triacylglycerol, TAG, or triacylglyceride) is an ester derived from glycerol and three fatty acids. Triglycerides are the main constituents of body fat in humans and other animals, as well as vegetable fat. They are also present in the blood to enable the bidirectional transference of adipose fat and blood glucose from the liver, and are a major component of human skin oils (Wikipedia). De novo biosynthesis of triglycerides is also known as the phosphatidic acid pathway, and it is mainly associated with the liver and adipose tissue. All membrane-localized enzymes are coloured dark green in the image. First, dihydroxyacetone phosphate (or glycerone phosphate) from glycolysis is used by the cytosolic enzyme glycerol-3-phosphate dehydrogenase [NAD(+)] to synthesize sn-glycerol 3-phosphate. Second, the mitochondrial outer membrane enzyme glycerol-3-phosphate acyltransferase esterifies an acyl-group to the sn-1 position of sn-glycerol 3-phosphate to form 1-acyl-sn-glycerol 3-phosphate (lysophosphatidic acid or LPA). The next three steps are localized to the endoplasmic reticulum membrane. The enzyme 1-acyl-sn-glycerol-3-phosphate acyltransferase converts LPA into phosphatidic acid (1,2-diacyl-sn-glycerol 3-phosphate) by esterifying an acyl-group to the sn-2 position of the glycerol backbone. Next, magnesium-dependent phosphatidate phosphatase catalyzes the conversion of phosphatidic acid into diacylglycerol. Last, the enzyme diacylglycerol O-acyltransferase synthesizes triacylglycerol from diacylglycerol and a fatty acyl-CoA.